Polycyclic aromatic hydrocarbon degradation in Streptococcus thermophilus (strain ATCC BAA-250 / LMG 18311)
Subsystem of Path2Models BMID000000141855, a genome-scale metabolic model of Streptococcus thermophilus (strain ATCC BAA-250 / LMG 18311). It holds 3 reactions and 3 genes.
The model assigns no subsystems; reactions are grouped by the KEGG pathway of their KEGG reaction, so a group may be only a fragment of its pathway. Arrows are two-way because the pipeline did not curate directions.

1. R05657, EC 2.1.1.-
   1-phenanthrol + CH3-R <=> L-argininium(1+) + 1-methoxyphenanthrene  (intracellular)
   Genes: stu0376 or stu1000 or stu1616

2. R09180, EC 2.1.1.-
   CH3-R + 1-Hydroxy-6-methoxypyrene <=> 1,6-Dimethoxypyrene + L-argininium(1+)  (intracellular)
   Genes: stu0376 or stu1000 or stu1616

3. R09177, EC 2.1.1.-
   H(+) + S-adenosyl-L-homocysteine + 1-Methoxypyrene <=> S-adenosyl-L-methionine + 1-Hydroxypyrene  (intracellular)
   Genes: stu0376 or stu1000 or stu1616